One subsystem of AGORA2 Staphylococcus aureus subsp aureus CIGC341D, a genome-scale metabolic model of Staphylococcus aureus subsp aureus CIGC341D, version 2.01: 7 reactions and 9 genes.

1. Formate Dehydrogenase, EC 1.2.1.2
   Formate + Nicotinamide adenine dinucleotide → Carbon dioxide + Nicotinamide adenine dinucleotide - reduced  (cytosol)
   Genes: DH45_RS05120 or DH45_RS08115 or DH45_RS04965

2. Glycoaldehyde:CO2 ligase, EC 4.1.1.40
   Carbon dioxide + glycolaldehyde → proton + 3-hydroxypyruvate  (cytosol)

3. glu-L[c]:ferredoxin oxidoreductase (transaminating), EC 1.4.7.1
   Oxidized ferredoxin + 2 L-glutamate ⇌ 2-Oxoglutarate + Reduced ferredoxin + L-glutamine  (cytosol)
   Genes: DH45_RS05935

4. Glyoxylate Oxidase
   glyoxylate + Water + Nicotinamide adenine dinucleotide → 2 proton + Nicotinamide adenine dinucleotide - reduced + oxalate(2-)  (cytosol)
   Genes: DH45_RS19090 or DH45_RS18420

5. Glycolate dehydrogenase (NAD), EC 1.1.1.26
   glyoxylate + proton + Nicotinamide adenine dinucleotide - reduced → glycolate + Nicotinamide adenine dinucleotide  (cytosol)
   Genes: (DH45_RS05095 or DH45_RS11625) and (DH45_RS11625 or DH45_RS05095)

6. Glycolate Dehydrogenase (NADP), EC 1.1.1.79
   glyoxylate + proton + Nicotinamide adenine dinucleotide phosphate - reduced → glycolate + Nicotinamide adenine dinucleotide phosphate  (cytosol)
   Genes: (DH45_RS05095 or DH45_RS11625) and (DH45_RS05095 or DH45_RS11625)

7. Phosphoglycolate Phosphatase, EC 3.1.3.18
   2-phosphonatoglycolate(3-) + Water → glycolate + hydrogenphosphate  (cytosol)
   Genes: DH45_RS05175

Subsystem: Glyoxylate and dicarboxylate metabolism